One subsystem of AGORA2 Clostridium botulinum Bf, a genome-scale metabolic model of Clostridium botulinum Bf, version 2.01: 6 reactions and 7 genes.

1. Galactokinase, EC 2.7.1.6
   ATP + D-Galactose -> ADP + D-galactopyranose 1-phosphate + proton  (cytosol)

2. UDPglucose-Hexose-1-Phosphate Uridylyltransferase, EC 2.7.7.12
   D-galactopyranose 1-phosphate + UDPglucose <-> D-Glucose 1-phosphate + UDP-D-galactose(2-)  (cytosol)

3. UTP-Glucose-1-Phosphate Uridylyltransferase, EC 2.7.7.9
   D-Glucose 1-phosphate + proton + UTP <-> Diphosphate + UDPglucose  (cytosol)
   Genes: g.1519.peg.3488

4. UDPglucose 4-Epimerase, EC 5.1.3.2
   UDPglucose <-> UDP-D-galactose(2-)  (cytosol)
   Genes: g.1519.peg.1072 or g.1519.peg.1584 or g.1519.peg.1167 or g.1519.peg.693

5. Galactitol-1-phosphate dehydrogenase, EC 1.1.1.251
   Galactitol 1-phosphate + Nicotinamide adenine dinucleotide <-> proton + Nicotinamide adenine dinucleotide - reduced + D-Tagatose 6-phosphate  (cytosol)
   Genes: ((g.1519.peg.3781)) or ((g.1519.peg.3781))

6. Tagatose-bisphosphate aldolase, EC 4.1.2.40
   D-Tagatose 1,6-biphosphate <-> Dihydroxyacetone phosphate + Glyceraldehyde 3-phosphate  (cytosol)
   Genes: g.1519.peg.3555

Subsystem: Galactose metabolism